One subsystem of JX_bin_23_pep (JianfengLiu1/Biohydrogen_GEMs_iMeta), a genome-scale metabolic model of an organism or community that the file does not name: 10 reactions and 5 genes.
The model file names no subsystems; reactions are grouped by the subsystem or pathway that their identifiers have in BiGG, VMH, KEGG or MetaCyc, so a group may be only a fragment of its pathway.

1. Murein D,D-endopeptidase (murein4px4px4p) (periplasm)
   H2O + Three disacharide linked murein units (tetrapeptide crosslinked tetrapeptide (A2pm->D-ala) & tetrapeptide corsslinked tetrapeptide (A2pm->D-ala)) (middle of chain) → Three disacharide linked murein units (tetrapeptide crosslinked tetrapeptide (A2pm->D-ala), one uncrosslinked tetrapaptide) (middle of chain)  (periplasm)
   MetaNetX MNXR143211

2. Murein lytic transglycosylase (murein4px4p4p) (periplasm)
   Three disacharide linked murein units (tetrapeptide crosslinked tetrapeptide (A2pm->D-ala), one uncrosslinked tetrapaptide) (middle of chain) → N-Acetyl-D-glucosamine(anhydrous)N-Acetylmuramyl-tetrapeptide + Two disacharide linked murein units, tetrapeptide corsslinked tetrapeptide (A2pm->D-ala) (middle of chain)  (periplasm)
   Genes: JX_bin_23_GM000625
   MetaNetX MNXR143248

3. N-Acetyl-D-glucosamine(anhydrous)N-Acetylmuramyl-tetrapeptide L,D-carboxypeptidase (periplasmic)
   N-Acetyl-D-glucosamine(anhydrous)N-Acetylmuramyl-tetrapeptide + H2O → D-Alanine + N-Acetyl-D-glucosamine(anhydrous)N-Acetylmuramyl-tripeptide  (periplasm)
   MetaNetX MNXR95547

4. N-Acetyl-D-glucosamine(anhydrous)N-Acetylmuramyl-tripeptide amidase (periplasm)
   N-Acetyl-D-glucosamine(anhydrous)N-Acetylmuramyl-tripeptide + H2O → L-alanine-D-glutamate-meso-2,6-diaminoheptanedioate + N-Acetyl-D-glucosamine(anhydrous)N-Acetylmuramic acid  (periplasm)
   MetaNetX MNXR95543

5. Tripeptide (LalaDgluMdap) transport via ABC system (periplasm)
   L-alanine-D-glutamate-meso-2,6-diaminoheptanedioate [periplasm] + ATP [cytosol] + H2O [cytosol] → L-alanine-D-glutamate-meso-2,6-diaminoheptanedioate [cytosol] + ADP [cytosol] + H+ [cytosol] + Phosphate [cytosol]
   Genes: JX_bin_23_GM000123 or JX_bin_23_GM000466 or (JX_bin_23_GM000123 and JX_bin_23_GM000468) or (JX_bin_23_GM000124 and JX_bin_23_GM000466)
   MetaNetX MNXR94970

6. UDP-N-acetylmuramate:L-alanyl-gamma-D-glutamyl-meso-diaminopimelate ligase
   L-alanine-D-glutamate-meso-2,6-diaminoheptanedioate + ATP + UDP-N-acetylmuramate → ADP + H+ + Phosphate + UDP-N-acetylmuramoyl-L-alanyl-D-gamma-glutamyl-meso-2,6-diaminopimelate  (cytosol)
   MetaNetX MNXR143440

7. Murein D,D-endopeptidase (murein4px4p) (periplasm)
   H2O + Two disacharide linked murein units, tetrapeptide corsslinked tetrapeptide (A2pm->D-ala) (middle of chain) → Two linked disacharide tetrapeptide murein units (uncrosslinked, middle of chain)  (periplasm)
   MetaNetX MNXR143210

8. Murein lytic transglycosylase (murein4p4p) (periplasm)
   Two linked disacharide tetrapeptide murein units (uncrosslinked, middle of chain) → 2 N-Acetyl-D-glucosamine(anhydrous)N-Acetylmuramyl-tetrapeptide  (periplasm)
   Genes: JX_bin_23_GM000625
   MetaNetX MNXR143245

9. Murein L,D-endopeptidase (murein5px3p) (periplasm)
   H2O + Two disacharide linked murein units, pentapeptide corsslinked tripeptide (A2pm->A2pm) (middle of chain) → Two linked disacharide pentapeptide and tripeptide murein units (uncrosslinked, middle of chain)  (periplasm)
   MetaNetX MNXR143243

10. Murein lytic transglycosylase (murein4p3p) (periplasm)
   Two linked disacharide tetrapeptide and tripeptide murein units (uncrosslinked, middle of chain) → N-Acetyl-D-glucosamine(anhydrous)N-Acetylmuramyl-tripeptide + N-Acetyl-D-glucosamine(anhydrous)N-Acetylmuramyl-tetrapeptide  (periplasm)
   Genes: JX_bin_23_GM000625
   MetaNetX MNXR143246

Genes: JX_bin_23_GM000123, JX_bin_23_GM000466, JX_bin_23_GM000468, JX_bin_23_GM000124, JX_bin_23_GM000625

Subsystem: Murein Recycling